Generated by homology with MetaCyc database (JunGeng/Microbiota-D3): 5-aminoimidazole ribonucleotide biosynthesis I
Organism: Enterococcus faecalis V583
4 reactions and 4 genes.

- 5-phospho-beta-D-ribosylamine + ATP + glycine → N1-(5-phospho-beta-D-ribosyl)glycinamide + ADP + H+ + phosphate in the system. phosphoribosylaminemdashglycine ligase;phosphoribosylglycinamidine synthetase;phosphoribosylglycinamide ligase (EC 6.3.4.13), encoded by NP_815478.1 or NP_815481.1.
- N1-(5-phospho-beta-D-ribosyl)glycinamide + FORMYL-THF-GLU-N ⇌ N2-formyl-N1-(5-phospho-beta-D-ribosyl)glycinamide + H+ + H4PteGlun in the system. phosphoribosylglycinamide formyltransferase (EC 2.1.2.2), encoded by NP_815480.1 or NP_815481.1.
- 2-(formamido)-N1-(5-phospho-beta-D-ribosyl)acetamidine + ATP → 5-amino-1-(5-phospho-beta-D-ribosyl)imidazole + ADP + H+ + phosphate in the system. phosphoribosylformylglycinamidine cyclo-ligase;phosphoribosylformylglycinamide cyclo-ligase;phosphoribosylaminoimidazole synthetase (EC 6.3.3.1), encoded by NP_815481.1.
- 5-phospho-beta-D-ribosylamine + L-glutamate + diphosphate ⇌ L-glutamine + 5-phospho-alpha-D-ribose 1-diphosphate + H2O in the system. amidophosphoribosyltransferase;phosphoribosylpyrophosphate amidotransferase (EC 2.4.2.14), encoded by NP_815482.1.